A KEGG organism pathway
Organism: Pseudarthrobacter sp. NIBRBAC000502770 (Prokaryotes > Bacteria > Actinomycetota > Pseudarthrobacter)
Derived from the reference map by orthology, which does not show that the pathway is active here.
Only part of this genome's gene assignments is listed here.

[Reactions]
dTDP-glucose => dTDP-4-oxo-6-deoxy-D-glucose. dTDP-glucose <=> dTDP-4-oxo-6-deoxy-D-glucose + H2O (R06513, EC 4.2.1.46). Catalysed by dTDP-glucose 4,6-dehydratase: rfbB (NIBR502770_10665).

Name of this pathway: Polyketide sugar unit biosynthesis - Pseudarthrobacter sp. NIBRBAC000502770
KEGG pathway psnb00523
Class: Metabolism > Metabolism of terpenoids and polyketides

[Modules complete in this genome]
dTDP-L-Rha biosynthesis, Glc-1P => dTDP-L-Rha (M00793)
